ecModel (SysBioChalmers/EnzymeConstrained_humanModels): Cholesterol metabolism
Organism: Homo sapiens
66 reactions and 26 genes.

1. (No1) (HMR_1437No1)
   acetoacetyl-CoA [cytosol] + acetyl-CoA [cytosol] + H2O [cytosol] + 0.0066613 prot_Q01581 [extracellular] => CoA [cytosol] + H+ [cytosol] + HMG-CoA [cytosol]
   Genes: HMGCS1

2. (No1) (HMR_1451No1)
   (R)-5-diphosphomevalonate [cytosol] + ATP [cytosol] + 6.1728e-05 prot_P53602 [extracellular] => ADP [cytosol] + CO2 [cytosol] + isopentenyl-pPP [cytosol] + Pi [cytosol]
   Genes: MVD

3. (arm) (arm_HMR_1457)
   dimethylallyl-PP + isopentenyl-pPP => pmet_HMR_1457  (cytosol)
   Genes: GGPS1 or FDPS

4. (No1) (HMR_1457No1)
   2.8935e-08 prot_O95749 [extracellular] + pmet_HMR_1457 [cytosol] => geranyl-PP [cytosol] + PPi [cytosol]
   Genes: GGPS1

5. (arm) (arm_HMR_1460)
   geranyl-PP + isopentenyl-pPP => pmet_HMR_1460  (cytosol)
   Genes: GGPS1 or FDPS

6. (No1) (HMR_1460No1)
   2.8935e-08 prot_O95749 [extracellular] + pmet_HMR_1460 [cytosol] => farnesyl-PP [cytosol] + PPi [cytosol]
   Genes: GGPS1

7. (No2) (HMR_1460No2)
   0.00024428 prot_P14324 [extracellular] + pmet_HMR_1460 [cytosol] => farnesyl-PP [cytosol] + PPi [cytosol]
   Genes: FDPS

8. (No2) (HMR_1457No2)
   0.00024428 prot_P14324 [extracellular] + pmet_HMR_1457 [cytosol] => geranyl-PP [cytosol] + PPi [cytosol]
   Genes: FDPS

9. (No1) (HMR_1531No1)
   H+ [cytosol] + NADH [cytosol] + O2 [cytosol] + provitamin D3 [cytosol] + 0.0038052 prot_Q02318 [extracellular] => 27alpha-hydroxy-7-dehydrocholesterol [cytosol] + H2O [cytosol] + NAD+ [cytosol]
   Genes: CYP27A1

10. (No1) (HMR_1570No1)
   H+ [cytosol] + NADPH [cytosol] + zymosterol [cytosol] + 0.0016244 prot_Q15392 [extracellular] => cholestenol [cytosol] + NADP+ [cytosol]
   Genes: DHCR24

11. (No1) (HMR_1577No1)
   HMG-CoA [mitochondria] + 0.0021872 prot_P35914 [extracellular] => acetoacetate [mitochondria] + acetyl-CoA [mitochondria]
   Genes: HMGCL

12. (No1) (HMR_1576No1)
   acetoacetate [mitochondria] + ATP [mitochondria] + CoA [mitochondria] + 6.3371e-05 prot_Q86V21 [extracellular] => acetoacetyl-CoA [mitochondria] + AMP [mitochondria] + PPi [mitochondria]
   Genes: AACS

13. (No1) (HMR_4630No1)
   2 H+ [peroxisome] + HMG-CoA [peroxisome] + 2 NADPH [peroxisome] + 0.012077 prot_P04035 [extracellular] => (R)-mevalonate [peroxisome] + CoA [peroxisome] + 2 NADP+ [peroxisome]
   Genes: HMGCR

14. Mevalonate Kinase (ATP) (No1) (MEVK1xNo1)
   (R)-mevalonate [peroxisome] + ATP [peroxisome] + 1.2684e-05 prot_Q03426 [extracellular] => ADP [peroxisome] + H+ [peroxisome] + (R)-5-phosphomevalonate [peroxisome]
   Genes: MVK

15. Phosphomevalonate Kinase (No1) (PMEVKxNo1)
   ATP [peroxisome] + (R)-5-phosphomevalonate [peroxisome] + 8.1699e-05 prot_Q15126 [extracellular] => ADP [peroxisome] + (R)-5-diphosphomevalonate [peroxisome]
   Genes: PMVK

16. Diphosphomevalonate Decarboxylase (No1) (DPMVDxNo1)
   ATP [peroxisome] + (R)-5-diphosphomevalonate [peroxisome] + 6.1728e-05 prot_P53602 [extracellular] => ADP [peroxisome] + CO2 [peroxisome] + isopentenyl-pPP [peroxisome] + Pi [peroxisome]
   Genes: MVD

17. Dimethylallyltranstransferase (No1) (DMATTxNo1)
   isopentenyl-pPP [peroxisome] + dimethylallyl-PP [peroxisome] + 0.00024428 prot_P14324 [extracellular] => PPi [peroxisome] + geranyl-PP [peroxisome]
   Genes: FDPS

18. Geranyltranstransferase (No1) (GRTTxNo1)
   isopentenyl-pPP [peroxisome] + geranyl-PP [peroxisome] + 0.00024428 prot_P14324 [extracellular] => PPi [peroxisome] + farnesyl-PP [peroxisome]
   Genes: FDPS

19. Isopentenyl-Diphosphate D-Isomerase (No1) (IPDDIxNo1)
   isopentenyl-pPP [peroxisome] + 0.00052809 prot_Q13907 [extracellular] => dimethylallyl-PP [peroxisome]
   Genes: IDI1

20. Isopentenyl-Diphosphate D-Isomerase (reversible) (No1) (IPDDIx_REVNo1)
   dimethylallyl-PP [peroxisome] + 0.00052809 prot_Q13907 [extracellular] => isopentenyl-pPP [peroxisome]
   Genes: IDI1

21. Hydroxymethylglutaryl Coenzyme A Lyase (No1) (HMGLxNo1)
   HMG-CoA [peroxisome] + 0.0021872 prot_P35914 [extracellular] => acetyl-CoA [peroxisome] + acetoacetate [peroxisome]
   Genes: HMGCL

22. (reversible) (No1) (HMR_3105_REVNo1)
   2 acetyl-CoA [peroxisome] + 3.0864e-07 prot_Q9BWD1 [extracellular] => acetoacetyl-CoA [peroxisome] + CoA [peroxisome]
   Genes: ACAT2

23. (No1) (HMR_3105No1)
   acetoacetyl-CoA [peroxisome] + CoA [peroxisome] + 9.4162e-06 prot_Q9BWD1 [extracellular] => 2 acetyl-CoA [peroxisome]
   Genes: ACAT2

24. Sterol O-Acyltransferase (Acyl-Coenzyme A: Cholesterol Acyltransferase) 1 (No1) (SOAT11No1)
   cholesterol [cytosol] + R Group 1 Coenzyme A [cytosol] + 2.69e-08 prot_P35610 [extracellular] => CoA [cytosol] + Cholesterol Ester [cytosol]
   Genes: SOAT1

25. Hydrolysis of 1-Gamma-Linolenoyl-Cholesterol, Cholesterol-Ester (18:3, Delta 6, 9, 12) (No1) (XOLEST183CEHNo1)
   H2O [lysosome] + 1-Gamma-Linolenoyl-Cholesterol, Cholesterol-Ester (18:3, Delta 6, 9, 12) [lysosome] + 6.7022e-07 prot_P38571 [extracellular] => cholesterol [lysosome] + gamma-linolenate [lysosome] + H+ [lysosome]
   Genes: LIPA

26. Hydrolysis of 1-Linoleoyl-Cholesterol, Cholesterol-Ester (18:2, Delta 9, 12) (No1) (XOLEST182CEHNo1)
   H2O [lysosome] + 1-Linoleoyl-Cholesterol, Cholesterol-Ester (18:2, Delta 9, 12) [lysosome] + 6.7022e-07 prot_P38571 [extracellular] => cholesterol [lysosome] + H+ [lysosome] + linoleate [lysosome]
   Genes: LIPA

27. Hydrolysis of 1-Vaccenoyl-Cholesterol, Cholesterol-Ester (18:1, Delta 11) (No1) (XOLEST181CEHNo1)
   H2O [lysosome] + 1-Vaccenoyl-Cholesterol, Cholesterol-Ester (18:1, Delta 11) [lysosome] + 6.7022e-07 prot_P38571 [extracellular] => cholesterol [lysosome] + cis-vaccenic acid [lysosome] + H+ [lysosome]
   Genes: LIPA

28. Hydrolysis of 1-Timnodnoyl-Cholesterol, Cholesterol-Ester (20:5, Delta 5, 8, 11, 14, 17) (No1) (XOLEST205CEHNo1)
   H2O [lysosome] + 1-Timnodnoyl-Cholesterol, Cholesterol-Ester (20:5, Delta 5,8,11,14,17) [lysosome] + 6.7022e-07 prot_P38571 [extracellular] => cholesterol [lysosome] + EPA [lysosome] + H+ [lysosome]
   Genes: LIPA

29. Hydrolysis of Cholesteryl Arachidonate, Cholesterol-Ester (20:4, Delta 5, 8, 11, 14) (No1) (XOLEST204CEHNo1)
   H2O [lysosome] + Cholesteryl Arachidonate, Cholesterol-Ester (20:4, Delta 5,8,11,14) [lysosome] + 6.7022e-07 prot_P38571 [extracellular] => arachidonate [lysosome] + cholesterol [lysosome] + H+ [lysosome]
   Genes: LIPA

30. Hydrolysis of Cholesteryl Docosahexanoate, Cholesterol-Ester (22:6, Delta 4, 7, 10, 13, 16, 19) (No1) (XOLEST226CEHNo1)
   H2O [lysosome] + Cholesteryl Docosahexanoate, Cholesterol-Ester (22:6, Delta 4,7,10,13,16,19) [lysosome] + 6.7022e-07 prot_P38571 [extracellular] => cholesterol [lysosome] + DHA [lysosome] + H+ [lysosome]
   Genes: LIPA

31. C-14 Sterol Reductase (No1) (C14STRrNo1)
   H+ [endoplasmic reticulum] + NADPH [endoplasmic reticulum] + 4,4-dimethyl-5alpha-cholesta-8,14,24-trien-3beta-ol [endoplasmic reticulum] + 0.00429 prot_O76062 [extracellular] => NADP+ [endoplasmic reticulum] + 14-demethyllanosterol [endoplasmic reticulum]
   Genes: TM7SF2

32. C-4 Sterol Methyl Oxidase (4, 4-Dimethylzymosterol) (No1) (C4STMO1rNo1)
   3 H+ [endoplasmic reticulum] + 3 NADPH [endoplasmic reticulum] + 3 O2 [endoplasmic reticulum] + 14-demethyllanosterol [endoplasmic reticulum] + 3.5311e-05 prot_Q15800 [extracellular] => 4 H2O [endoplasmic reticulum] + 3 NADP+ [endoplasmic reticulum] + 4alpha-carboxy-4beta-methyl-5alpha-cholesta-8,24-dien-3beta-ol [endoplasmic reticulum]
   Genes: MSMO1

33. C-3 Sterol Dehydrogenase (4-Methylzymosterol) (No1) (C3STDH1PrNo1)
   NADP+ [endoplasmic reticulum] + 4alpha-carboxy-4beta-methyl-5alpha-cholesta-8,24-dien-3beta-ol [endoplasmic reticulum] + 1.1067e-06 prot_Q15738 [extracellular] => CO2 [endoplasmic reticulum] + H+ [endoplasmic reticulum] + NADPH [endoplasmic reticulum] + 3-keto-4-methylzymosterol [endoplasmic reticulum]
   Genes: NSDHL

34. C-4 Methyl Sterol Oxidase (No1) (C4STMO2PrNo1)
   NADP+ [endoplasmic reticulum] + O2 [endoplasmic reticulum] + 3-keto-4-methylzymosterol [endoplasmic reticulum] + 1.1067e-06 prot_Q15738 [extracellular] => CO2 [endoplasmic reticulum] + H+ [endoplasmic reticulum] + NADPH [endoplasmic reticulum] + Zymosterol Intermediate 2 [endoplasmic reticulum]
   Genes: NSDHL

35. C-3 Sterol Keto Reductase (Zymosterol) (No1) (C3STKR2rNo1)
   H+ [endoplasmic reticulum] + NADPH [endoplasmic reticulum] + Zymosterol Intermediate 2 [endoplasmic reticulum] + 1.4172e-06 prot_P51659 [extracellular] => NADP+ [endoplasmic reticulum] + zymosterol [endoplasmic reticulum]
   Genes: HSD17B4

36. 3-Beta-Hydroxysteroid-Delta (8), Delta (7)-Isomerase (No1) (EBP1rNo1)
   zymosterol [endoplasmic reticulum] + 0.00065669 prot_Q15125 [extracellular] => 5alpha-cholesta-7,24-dien-3beta-ol [endoplasmic reticulum]
   Genes: EBP

37. Lathosterol Oxidase (No1) (LSTO1rNo1)
   H+ [endoplasmic reticulum] + NADPH [endoplasmic reticulum] + O2 [endoplasmic reticulum] + 5alpha-cholesta-7,24-dien-3beta-ol [endoplasmic reticulum] + 0.00079365 prot_O75845 [extracellular] => 2 H2O [endoplasmic reticulum] + NADP+ [endoplasmic reticulum] + 7-dehydrodesmosterol [endoplasmic reticulum]
   Genes: SC5D

38. 7-Dehydrocholesterol Reductase (No1) (DHCR71rNo1)
   H+ [endoplasmic reticulum] + NADPH [endoplasmic reticulum] + 7-dehydrodesmosterol [endoplasmic reticulum] + 0.50547 prot_Q9UBM7 [extracellular] => NADP+ [endoplasmic reticulum] + desmosterol [endoplasmic reticulum]
   Genes: DHCR7

39. 24-Dehydrocholesterol Reductase [Precursor] (No1) (DHCR243rNo1)
   FADH2 [endoplasmic reticulum] + desmosterol [endoplasmic reticulum] + 2.9301e-06 prot_Q15392 [extracellular] => cholesterol [endoplasmic reticulum] + FAD [endoplasmic reticulum]
   Genes: DHCR24

40. Desmosterol Reductase (No1) (DSREDUCrNo1)
   H+ [endoplasmic reticulum] + NADPH [endoplasmic reticulum] + desmosterol [endoplasmic reticulum] + 0.0016244 prot_Q15392 [extracellular] => cholesterol [endoplasmic reticulum] + NADP+ [endoplasmic reticulum]
   Genes: DHCR24

41. Lanosterol D24-Reductase (reversible) (No1) (r0783_REVNo1)
   H+ [endoplasmic reticulum] + NADPH [endoplasmic reticulum] + 5alpha-cholesta-7,24-dien-3beta-ol [endoplasmic reticulum] + 0.0016244 prot_Q15392 [extracellular] => NADP+ [endoplasmic reticulum] + lathosterol [endoplasmic reticulum]
   Genes: DHCR24

42. Lathosterol Oxidase (No1) (LSTO2rNo1)
   H+ [endoplasmic reticulum] + NADPH [endoplasmic reticulum] + O2 [endoplasmic reticulum] + lathosterol [endoplasmic reticulum] + 0.00079365 prot_O75845 [extracellular] => 2 H2O [endoplasmic reticulum] + NADP+ [endoplasmic reticulum] + provitamin D3 [endoplasmic reticulum]
   Genes: SC5D

43. 7-Dehydrocholesterol Reductase (No1) (DHCR72rNo1)
   H+ [endoplasmic reticulum] + NADPH [endoplasmic reticulum] + provitamin D3 [endoplasmic reticulum] + 0.50547 prot_Q9UBM7 [extracellular] => cholesterol [endoplasmic reticulum] + NADP+ [endoplasmic reticulum]
   Genes: DHCR7

44. Lanosterol D24-Reductase (No1) (r0783No1)
   NADP+ [endoplasmic reticulum] + lathosterol [endoplasmic reticulum] + 2.9301e-06 prot_Q15392 [extracellular] => H+ [endoplasmic reticulum] + NADPH [endoplasmic reticulum] + 5alpha-cholesta-7,24-dien-3beta-ol [endoplasmic reticulum]
   Genes: DHCR24

45. 5Alpha-Cholest-7-En-3Beta-Ol Delta7-Delta8-Isomerase (No1) (r1381No1)
   lathosterol [endoplasmic reticulum] + 0.00065669 prot_Q15125 [extracellular] => cholestenol [endoplasmic reticulum]
   Genes: EBP

46. 3-Beta-Hydroxysteroid-Delta (8), Delta (7)-Isomerase (No1) (EBP2rNo1)
   cholestenol [endoplasmic reticulum] + 0.00065669 prot_Q15125 [extracellular] => lathosterol [endoplasmic reticulum]
   Genes: EBP

47. Delta24-Sterol Reductase (reversible) (No1) (r1380_REVNo1)
   NADP+ [endoplasmic reticulum] + cholestenol [endoplasmic reticulum] + 2.9301e-06 prot_Q15392 [extracellular] => H+ [endoplasmic reticulum] + NADPH [endoplasmic reticulum] + zymosterol [endoplasmic reticulum]
   Genes: DHCR24

48. Delta24-Sterol Reductase (No1) (r1380No1)
   H+ [endoplasmic reticulum] + NADPH [endoplasmic reticulum] + zymosterol [endoplasmic reticulum] + 0.0016244 prot_Q15392 [extracellular] => NADP+ [endoplasmic reticulum] + cholestenol [endoplasmic reticulum]
   Genes: DHCR24

49. 5Alpha-Cholest-7-En-3Beta-Ol Delta7-Delta8-Isomerase (reversible) (No1) (r1381_REVNo1)
   cholestenol [endoplasmic reticulum] + 0.00065669 prot_Q15125 [extracellular] => lathosterol [endoplasmic reticulum]
   Genes: EBP

50. C-4 Methyl Sterol Oxidase (arm) (arm_C4STMO2r)
   NAD+ + O2 + 3-keto-4-methylzymosterol => pmet_C4STMO2r  (endoplasmic reticulum)
   Genes: MSMO1 or NSDHL

51. C-4 Methyl Sterol Oxidase (No1) (C4STMO2rNo1)
   1.7147e-05 prot_Q15800 [extracellular] + pmet_C4STMO2r [endoplasmic reticulum] => CO2 [endoplasmic reticulum] + H+ [endoplasmic reticulum] + NADH [endoplasmic reticulum] + Zymosterol Intermediate 2 [endoplasmic reticulum]
   Genes: MSMO1

52. C-4 Methyl Sterol Oxidase (No2) (C4STMO2rNo2)
   1.5288e-07 prot_Q15738 [extracellular] + pmet_C4STMO2r [endoplasmic reticulum] => CO2 [endoplasmic reticulum] + H+ [endoplasmic reticulum] + NADH [endoplasmic reticulum] + Zymosterol Intermediate 2 [endoplasmic reticulum]
   Genes: NSDHL

53. C-3 Sterol Dehydrogenase (4-Methylzymosterol) (No1) (C3STDH1rNo1)
   NAD+ [endoplasmic reticulum] + 4alpha-carboxy-4beta-methyl-5alpha-cholesta-8,24-dien-3beta-ol [endoplasmic reticulum] + 1.5288e-07 prot_Q15738 [extracellular] => CO2 [endoplasmic reticulum] + H+ [endoplasmic reticulum] + NADH [endoplasmic reticulum] + 3-keto-4-methylzymosterol [endoplasmic reticulum]
   Genes: NSDHL

54. 4, 4-Dimethyl-5A-Cholesta-8, 24-Dien-3B-Ol:NADP+ D14-Oxidoreductase (No1) (r0780No1)
   NADP+ [endoplasmic reticulum] + 14-demethyllanosterol [endoplasmic reticulum] + 0.00429 prot_O76062 [extracellular] => H+ [endoplasmic reticulum] + NADPH [endoplasmic reticulum] + 4,4-dimethyl-5alpha-cholesta-8,14,24-trien-3beta-ol [endoplasmic reticulum]
   Genes: TM7SF2

55. 4, 4-Dimethyl-5A-Cholesta-8, 24-Dien-3B-Ol:NADP+ D14-Oxidoreductase (reversible) (No1) (r0780_REVNo1)
   H+ [endoplasmic reticulum] + NADPH [endoplasmic reticulum] + 4,4-dimethyl-5alpha-cholesta-8,14,24-trien-3beta-ol [endoplasmic reticulum] + 0.00429 prot_O76062 [extracellular] => NADP+ [endoplasmic reticulum] + 14-demethyllanosterol [endoplasmic reticulum]
   Genes: TM7SF2

56. Lanosterol, NADPH:Oxygen Oxidoreductase (14-Methyl Cleaving) (reversible) (No1) (r0781_REVNo1)
   formate [endoplasmic reticulum] + 4 H2O [endoplasmic reticulum] + 3 NADP+ [endoplasmic reticulum] + 4,4-dimethyl-5alpha-cholesta-8,14,24-trien-3beta-ol [endoplasmic reticulum] + 0.044092 prot_Q16850 [extracellular] => 2 H+ [endoplasmic reticulum] + 3 NADPH [endoplasmic reticulum] + 3 O2 [endoplasmic reticulum] + lanosterol [endoplasmic reticulum]
   Genes: CYP51A1

57. Lanosterol, NADPH:Oxygen Oxidoreductase (14-Methyl Cleaving) (No1) (r0781No1)
   2 H+ [endoplasmic reticulum] + 3 NADPH [endoplasmic reticulum] + 3 O2 [endoplasmic reticulum] + lanosterol [endoplasmic reticulum] + 0.044092 prot_Q16850 [extracellular] => formate [endoplasmic reticulum] + 4 H2O [endoplasmic reticulum] + 3 NADP+ [endoplasmic reticulum] + 4,4-dimethyl-5alpha-cholesta-8,14,24-trien-3beta-ol [endoplasmic reticulum]
   Genes: CYP51A1

58. Lanosterol Synthase (No1) (LNSTLSrNo1)
   squalene 2,3-oxide [endoplasmic reticulum] + 6.8144e-05 prot_P48449 [extracellular] => lanosterol [endoplasmic reticulum]
   Genes: LSS

59. Squalene Epoxidase, Endoplasmic Reticular (NADP) (No1) (SQLErNo1)
   H+ [endoplasmic reticulum] + NADPH [endoplasmic reticulum] + O2 [endoplasmic reticulum] + squalene [endoplasmic reticulum] + 0.015179 prot_Q14534 [extracellular] => H2O [endoplasmic reticulum] + NADP+ [endoplasmic reticulum] + squalene 2,3-oxide [endoplasmic reticulum]
   Genes: SQLE

60. Squalene Synthase (No1) (SQLSrNo1)
   H+ [endoplasmic reticulum] + NADPH [endoplasmic reticulum] + 2 farnesyl-PP [endoplasmic reticulum] + 0.00058113 prot_P37268 [extracellular] => NADP+ [endoplasmic reticulum] + 2 PPi [endoplasmic reticulum] + squalene [endoplasmic reticulum]
   Genes: FDFT1

61. Presqualene Diphosphate:Farnesyl-Diphosphate Farnesyltransferase (reversible) (No1) (r0575_REVNo1)
   NADP+ [endoplasmic reticulum] + PPi [endoplasmic reticulum] + squalene [endoplasmic reticulum] + 8.4175e-05 prot_P37268 [extracellular] => H+ [endoplasmic reticulum] + NADPH [endoplasmic reticulum] + presqualene-PP [endoplasmic reticulum]
   Genes: FDFT1

62. Presqualene Diphosphate:Farnesyl-Diphosphate Farnesyltransferase (No1) (r0575No1)
   H+ [endoplasmic reticulum] + NADPH [endoplasmic reticulum] + presqualene-PP [endoplasmic reticulum] + 0.00058113 prot_P37268 [extracellular] => NADP+ [endoplasmic reticulum] + PPi [endoplasmic reticulum] + squalene [endoplasmic reticulum]
   Genes: FDFT1

63. Farnesyl-Diphosphate:Farnesyl-Diphosphate Farnesyltransferase (reversible) (No1) (r0170_REVNo1)
   PPi [endoplasmic reticulum] + presqualene-PP [endoplasmic reticulum] + 8.4175e-05 prot_P37268 [extracellular] => 2 farnesyl-PP [endoplasmic reticulum]
   Genes: FDFT1

64. Farnesyl-Diphosphate:Farnesyl-Diphosphate Farnesyltransferase (No1) (r0170No1)
   2 farnesyl-PP [endoplasmic reticulum] + 8.4175e-05 prot_P37268 [extracellular] => PPi [endoplasmic reticulum] + presqualene-PP [endoplasmic reticulum]
   Genes: FDFT1

65. Delta14-Sterol Reductase (No1) (RE3134CNo1)
   H+ [cytosol] + NADPH [cytosol] + 4,4-Dimethylcholesta-8(9),14-Dien-3Beta-Ol [cytosol] + 0.00429 prot_O76062 [extracellular] => 4,4-dimethyl-5alpha-cholesta-8-en-3-beta-ol [cytosol] + NADP+ [cytosol]
   Genes: TM7SF2

66. Delta14-Sterol Reductase (reversible) (No1) (RE3134C_REVNo1)
   4,4-dimethyl-5alpha-cholesta-8-en-3-beta-ol [cytosol] + NADP+ [cytosol] + 0.00429 prot_O76062 [extracellular] => H+ [cytosol] + NADPH [cytosol] + 4,4-Dimethylcholesta-8(9),14-Dien-3Beta-Ol [cytosol]
   Genes: TM7SF2